Benzoate degradation in Streptococcus sanguinis SK1
Subsystem of AGORA2 Streptococcus sanguinis SK1, a genome-scale metabolic model of Streptococcus sanguinis SK1, version 2.01. It holds 3 reactions and 6 genes.

1. 4-oxalocrotonate tautomerase (2HMCOXT), EC 5.3.2.6
   2-Hydroxymuconate <=> 4-Oxalocrotonate  (cytosol)
   Genes: A0W71_RS09515 or A0W71_RS11280 or WP_002897588.1 or WP_061852156.1

2. 4-Carboxy-2-hydroxymuconate semialdehyde Hydrolase (CHMSAH)
   4-Carboxy-2-hydroxymuconate semialdehyde + H2O <=> 4-Carboxy-2-oxo-4-pentenoate + Formate + H+  (cytosol)
   Genes: A0W71_RS04025

3. 4-carboxymuconolactone decarboxylase (CMLDC), EC 4.1.1.44
   2-Carboxy-2,5-dihydro-5-oxofuran-2-acetate + H+ => 5-Oxo-4,5-dihydrofuran-2-acetate + CO2  (cytosol)
   Genes: trpC